Fatty acid synthesis in Streptococcus gallolyticus subsp gallolyticus TX20005
Subsystem of AGORA2 Streptococcus gallolyticus subsp gallolyticus TX20005, a genome-scale metabolic model of Streptococcus gallolyticus subsp gallolyticus TX20005, version 2.01. It holds 95 reactions and 6 genes.

reaction | equation | compartment | EC | gene rule | PMID
3OAS100: 3-oxoacyl-[acyl-carrier-protein] synthase (n-C10:0) | H+ + Malonyl-[acyl-carrier protein] + Octanoyl-ACP (n-C8:0ACP) -> 3-Oxodecanoyl-[acyl-carrier protein] + acyl carrier protein + CO2 | cytosol | 2.3.1.41 | HMPREF9352_RS01390 and HMPREF9352_RS01415 | -
3OAR100: 3-oxoacyl-[acyl-carrier-protein] reductase (n-C10:0) | 3-Oxodecanoyl-[acyl-carrier protein] + H+ + NADPH <-> (R)-3-Hydroxydecanoyl-[acyl-carrier protein] + NADP+ | cytosol | 1.1.1.100 | HMPREF9352_RS01410 | -
3OAS10M11: 10-methyl-undecanoyl-ACPmalonyl-[acyl-carrier-protein] C-acyltransferase (decarboxylating) | 10-methyl-undecanoyl-ACP + H+ + Malonyl-[acyl-carrier protein] -> 12-methyl-3-oxo-tridecanoyl-ACP + acyl carrier protein + CO2 | cytosol | 2.3.1.41 | HMPREF9352_RS01415 and HMPREF9352_RS01390 | -
3OAR12M13: 12-methyl-3-oxo-tridecanoyl-ACPNADP+ oxidoreductase | 12-methyl-3-oxo-tridecanoyl-ACP + H+ + NADPH <-> 12-methyl-3-hydroxy-tridecanoyl-ACP + NADP+ | cytosol | 1.1.1.100 | HMPREF9352_RS01410 | -
3OAS120: 3-oxoacyl-[acyl-carrier-protein] synthase (n-C12:0) | Decanoyl-ACP (n-C10:0ACP) + H+ + Malonyl-[acyl-carrier protein] -> 3-Oxododecanoyl-[acyl-carrier protein] + acyl carrier protein + CO2 | cytosol | 2.3.1.41 | HMPREF9352_RS01390 and HMPREF9352_RS01415 | -
3OAR120: 3-oxoacyl-[acyl-carrier-protein] reductase (n-C12:0) | 3-Oxododecanoyl-[acyl-carrier protein] + H+ + NADPH <-> (R)-3-Hydroxydodecanoyl-[acyl-carrier protein] + NADP+ | cytosol | 1.1.1.100 | HMPREF9352_RS01410 | -
3OAS12M13: 12-methyl-tridecanoyl-ACPmalonyl-[acyl-carrier-protein] C-acyltransferase (decarboxylating) | 12-methyl-tridecanoyl-ACP + H+ + Malonyl-[acyl-carrier protein] -> 14-methyl-3-oxo-pentadecanoyl-ACP + acyl carrier protein + CO2 | cytosol | 2.3.1.41 | HMPREF9352_RS01415 and HMPREF9352_RS01390 | -
3OAR14M15: 14-methyl-3-oxo-pentadecanoyl-ACPNADP+ oxidoreductase | 14-methyl-3-oxo-pentadecanoyl-ACP + H+ + NADPH <-> 14-methyl-3-hydroxy-pentadecanoyl-ACP + NADP+ | cytosol | 1.1.1.100 | HMPREF9352_RS01410 | -
3OAS140: 3-oxoacyl-[acyl-carrier-protein] synthase (n-C14:0) | Dodecanoyl-ACP (n-C12:0ACP) + H+ + Malonyl-[acyl-carrier protein] -> 3-Oxotetradecanoyl-[acyl-carrier protein] + acyl carrier protein + CO2 | cytosol | 2.3.1.41 | HMPREF9352_RS01390 and HMPREF9352_RS01415 | -
3OAR140: 3-oxoacyl-[acyl-carrier-protein] reductase (n-C14:0) | 3-Oxotetradecanoyl-[acyl-carrier protein] + H+ + NADPH <-> (R)-3-Hydroxytetradecanoyl-[acyl-carrier protein] + NADP+ | cytosol | 1.1.1.100 | HMPREF9352_RS01410 | -
3OAS160: 3-oxoacyl-[acyl-carrier-protein] synthase (n-C16:0) | H+ + Malonyl-[acyl-carrier protein] + Myristoyl-ACP (n-C14:0ACP) -> 3-Oxohexadecanoyl-[acyl-carrier protein] + acyl carrier protein + CO2 | cytosol | 2.3.1.41 | HMPREF9352_RS01390 and HMPREF9352_RS01415 | -
3OAR160: 3-oxoacyl-[acyl-carrier-protein] reductase (n-C16:0) | 3-Oxohexadecanoyl-[acyl-carrier protein] + H+ + NADPH <-> R-3-hydroxypalmitoyl-[acyl-carrier protein] + NADP+ | cytosol | 1.1.1.100 | HMPREF9352_RS01410 | -
3OAS180: 3-oxoacyl-[acyl-carrier-protein] synthase (n-C18:0) | H+ + Malonyl-[acyl-carrier protein] + Palmitoyl-ACP (n-C16:0ACP) -> 3-Oxooctadecanoyl-[acyl-carrier protein] + acyl carrier protein + CO2 | cytosol | 2.3.1.41 | HMPREF9352_RS01415 and HMPREF9352_RS01390 | -
3OAR180: 3-oxoacyl-[acyl-carrier-protein] reductase (n-C18:0) | 3-Oxooctadecanoyl-[acyl-carrier protein] + H+ + NADPH <-> (R)-3-Hydroxyoctadecanoyl-[acyl-carrier protein] + NADP+ | cytosol | 1.1.1.100 | HMPREF9352_RS01410 | -
3OAS2M3: 2-methylpropionyl-ACPmalonyl-[acyl-carrier-protein] C-acyltransferase (decarboxylating) | 2-methylpropionyl-ACP,isobutyryl-ACP + H+ + Malonyl-[acyl-carrier protein] -> 4-methyl-3-oxo-pentanoyl-ACP + acyl carrier protein + CO2 | cytosol | 2.3.1.41 | HMPREF9352_RS01390 and HMPREF9352_RS01415 | -
3OAR4M5: 4-methyl-3-oxo-pentanoyl-ACPNADP+ oxidoreductase | 4-methyl-3-oxo-pentanoyl-ACP + H+ + NADPH <-> 4-methyl-3-hydroxy-pentanoyl-ACP + NADP+ | cytosol | 1.1.1.100 | HMPREF9352_RS01410 | -
3OAS3M4: 3-methylbutanoyl-ACPmalonyl-[acyl-carrier-protein] C-acyltransferase (decarboxylating) | 3-methylbutanoyl-ACP,isovaleryl-ACP + H+ + Malonyl-[acyl-carrier protein] -> 5-methyl-3-oxo-hexanoyl-ACP + acyl carrier protein + CO2 | cytosol | 2.3.1.41 | HMPREF9352_RS01415 and HMPREF9352_RS01390 | -
3OAR5M6: 5-methyl-3-oxo-hexanoyl-ACPNADP+ oxidoreductase | 5-methyl-3-oxo-hexanoyl-ACP + H+ + NADPH <-> 5-methyl-3-hydroxy-hexanoyl-ACP + NADP+ | cytosol | 1.1.1.100 | HMPREF9352_RS01410 | -
3HAD5M6: 5-methyl-3-hydroxy-hexanoyl-ACP hydro-lyase | 5-methyl-3-hydroxy-hexanoyl-ACP -> 5-methyl-trans-hex-2-enoyl-ACP + H2O | cytosol | 4.2.1.59 | - | -
EAR5M6: 5mthex2eACP[c][e]:nad[c]P+ oxidoreductase (A-specific) | 5-methyl-trans-hex-2-enoyl-ACP + H+ + NADPH -> 5-methyl-hexanoyl-ACP + NADP+ | cytosol | 1.3.1.10 | - | -
3OAS5M6: 5-methyl-hexanoyl-ACPmalonyl-[acyl-carrier-protein] C-acyltransferase (decarboxylating) | 5-methyl-hexanoyl-ACP + H+ + Malonyl-[acyl-carrier protein] -> 7-methyl-3-oxo-octanoyl-ACP + acyl carrier protein + CO2 | cytosol | 2.3.1.41 | HMPREF9352_RS01390 and HMPREF9352_RS01415 | -
3OAR7M8: 7-methyl-3-oxo-octanoyl-ACPNADP+ oxidoreductase | 7-methyl-3-oxo-octanoyl-ACP + H+ + NADPH <-> 7-methyl-3-hydroxy-octanoyl-ACP + NADP+ | cytosol | 1.1.1.100 | HMPREF9352_RS01410 | -
3HAD7M8: 7-methyl-3-hydroxy-octanoyl-ACP hydro-lyase | 7-methyl-3-hydroxy-octanoyl-ACP -> 7-methyl-trans-oct-2-enoyl-ACP + H2O | cytosol | 4.2.1.59 | - | -
EAR7M8: 7mtoct2eACP[c][e]:nad[c]P+ oxidoreductase (A-specific) | 7-methyl-trans-oct-2-enoyl-ACP + H+ + NADPH -> 7-methyl-octanoyl-ACP + NADP+ | cytosol | 1.3.1.10 | - | -
3OAS7M8: 7-methyl-octanoyl-ACPmalonyl-[acyl-carrier-protein] C-acyltransferase (decarboxylating) | 7-methyl-octanoyl-ACP + H+ + Malonyl-[acyl-carrier protein] -> 9-methyl-3-oxo-decanoyl-ACP + acyl carrier protein + CO2 | cytosol | 2.3.1.41 | HMPREF9352_RS01390 and HMPREF9352_RS01415 | -
3OAR9M10: 9-methyl-3-oxo-decanoyl-ACPNADP+ oxidoreductase | 9-methyl-3-oxo-decanoyl-ACP + H+ + NADPH <-> 9-methyl-3-hydroxy-decanoyl-ACP + NADP+ | cytosol | 1.1.1.100 | HMPREF9352_RS01410 | -
3HAD9M10: 9-methyl-3-hydroxy-decanoyl-ACP hydro-lyase | 9-methyl-3-hydroxy-decanoyl-ACP -> 9-methyl-trans-dec-2-enoyl-ACP + H2O | cytosol | 4.2.1.59 | - | -
EAR9M10: 9mtdec2eACP[c][e]:nad[c]P+ oxidoreductase (A-specific | 9-methyl-trans-dec-2-enoyl-ACP + H+ + NADPH -> 9-methyl-decanoyl-ACP + NADP+ | cytosol | 1.3.1.10 | - | -
3OAS9M10: 9-methyl-decanoyl-ACPmalonyl-[acyl-carrier-protein] C-acyltransferase (decarboxylating) | 9-methyl-decanoyl-ACP + H+ + Malonyl-[acyl-carrier protein] -> 11-methyl-3-oxo-dodecanoyl-ACP + acyl carrier protein + CO2 | cytosol | 2.3.1.41 | HMPREF9352_RS01390 and HMPREF9352_RS01415 | -
3OAR11M12: 11-methyl-3-oxo-dodecanoyl-ACPNADP+ oxidoreductase | 11-methyl-3-oxo-dodecanoyl-ACP + H+ + NADPH <-> 11-methyl-3-hydroxy-dodecanoyl-ACP + NADP+ | cytosol | 1.1.1.100 | HMPREF9352_RS01410 | -
3HAD11M12: 11-methyl-3-hydroxy-dodecanoyl-ACP hydro-lyase | 11-methyl-3-hydroxy-dodecanoyl-ACP -> 11-methyl-trans-dodec-2-enoyl-ACP + H2O | cytosol | 4.2.1.59 | - | -
EAR11M12x: 11-methyl-trans-dodec-2-enoyl-ACPNAD+ oxidoreductase (A-specific) | 11-methyl-trans-dodec-2-enoyl-ACP + H+ + NADH -> 11-methyl-dodecanoyl-ACP + NAD+ | cytosol | 1.3.1.9 | - | -
3OAS11M12: 11-methyl-dodecanoyl-ACPmalonyl-[acyl-carrier-protein] C-acyltransferase (decarboxylating) | 11-methyl-dodecanoyl-ACP + H+ + Malonyl-[acyl-carrier protein] -> 13-methyl-3-oxo-tetra-decanoyl-ACP + acyl carrier protein + CO2 | cytosol | 2.3.1.41 | HMPREF9352_RS01415 and HMPREF9352_RS01390 | -
3OAR13M14: 13-methyl-3-oxo-tetra-decanoyl-ACPNADP+ oxidoreductase | 13-methyl-3-oxo-tetra-decanoyl-ACP + H+ + NADPH <-> 13-methyl-3-hydroxy-tetra-decanoyl-ACP + NADP+ | cytosol | 1.1.1.100 | HMPREF9352_RS01410 | -
3HAD13M14: 13-methyl-3-hydroxy-tetra-decanoyl-ACP hydro-lyase | 13-methyl-3-hydroxy-tetra-decanoyl-ACP -> 13-methyl-trans-tetra-dec-2-enoyl-ACP + H2O | cytosol | 4.2.1.59 | - | -
EAR13M14x: 13-methyl-trans-tetra-dec-2-enoyl-ACPNAD+ oxidoreductase (A-specific) | 13-methyl-trans-tetra-dec-2-enoyl-ACP + H+ + NADH -> 13-methyl-tetra-decanoyl-ACP + NAD+ | cytosol | 1.3.1.9 | - | -
3OAS13M14: 13-methyl-tetra-decanoyl-ACPmalonyl-[acyl-carrier-protein] C-acyltransferase (decarboxylating) | 13-methyl-tetra-decanoyl-ACP + H+ + Malonyl-[acyl-carrier protein] -> 15-methyl-3-oxo-hexa-decanoyl-ACP + acyl carrier protein + CO2 | cytosol | 2.3.1.41 | HMPREF9352_RS01415 and HMPREF9352_RS01390 | -
3OAR15M16: 15-methyl-3-oxo-hexa-decanoyl-ACPNADP+ oxidoreductase | 15-methyl-3-oxo-hexa-decanoyl-ACP + H+ + NADPH <-> 15-methyl-3-hydroxy-hexa-decanoyl-ACP + NADP+ | cytosol | 1.1.1.100 | HMPREF9352_RS01410 | -
3HAD15M16: 15-methyl-3-hydroxy-hexa-decanoyl-ACP hydro-lyase | 15-methyl-3-hydroxy-hexa-decanoyl-ACP -> 15-methyl-trans-hexa-dec-2-enoyl-ACP + H2O | cytosol | 4.2.1.59 | - | -
EAR15M16x: 15-methyl-trans-hexa-dec-2-enoyl-ACPNAD+ oxidoreductase (A-specific) | 15-methyl-trans-hexa-dec-2-enoyl-ACP + H+ + NADH -> 15-methyl-hexa-decanoyl-ACP + NAD+ | cytosol | 1.3.1.9 | - | -
3OAS4M3O6: 4-methyl-3-oxo-hexanoyl-ACPmalonyl-[acyl-carrier-protein] C-acyltransferase (decarboxylating) | 2-methylbutanoyl-ACP,2-methylbutyryl-ACP + H+ + Malonyl-[acyl-carrier protein] -> 4-methyl-3-oxo-hexanoyl-ACP + acyl carrier protein + CO2 | cytosol | 2.3.1.41 | HMPREF9352_RS01415 and HMPREF9352_RS01390 | -
3OAR4M6: 4-methyl-3-oxo-hexanoyl-ACPNADP+ oxidoreductase | 4-methyl-3-oxo-hexanoyl-ACP + H+ + NADPH <-> 4-methyl-3-hydroxy-hexanoyl-ACP + NADP+ | cytosol | 1.1.1.100 | HMPREF9352_RS01410 | -
3HAD4M6: 4-methyl-3-hydroxy-hexanoyl-ACP hydro-lyase | 4-methyl-3-hydroxy-hexanoyl-ACP -> 4-methyl-trans-hex-2-enoyl-ACP + H2O | cytosol | 4.2.1.59 | - | -
EAR4M6x: 4-methyl-trans-hex-2-enoyl-ACPNAD+ oxidoreductase (A-specific) | 4-methyl-trans-hex-2-enoyl-ACP + H+ + NADH -> 4-methyl-hexanoyl-ACP + NAD+ | cytosol | 1.3.1.9 | - | -
3OAS4M6: 4-methyl-hexanoyl-ACPmalonyl-[acyl-carrier-protein] C-acyltransferase (decarboxylating) | 4-methyl-hexanoyl-ACP + H+ + Malonyl-[acyl-carrier protein] -> 6-methyl-3-oxo-octanoyl-ACP + acyl carrier protein + CO2 | cytosol | 2.3.1.41 | HMPREF9352_RS01415 and HMPREF9352_RS01390 | -
3OAR6M8: 6-methyl-3-oxo-octanoyl-ACPNADP+ oxidoreductase | 6-methyl-3-oxo-octanoyl-ACP + H+ + NADPH <-> 6-methyl-3-hydroxy-octanoyl-ACP + NADP+ | cytosol | 1.1.1.100 | HMPREF9352_RS01410 | -
3HAD6M8: 6-methyl-3-hydroxy-octanoyl-ACP hydro-lyase | 6-methyl-3-hydroxy-octanoyl-ACP -> 6-methyl-trans-oct-2-enoyl-ACP + H2O | cytosol | 4.2.1.59 | - | -
EAR6M8: 6mtoct2eACP[c][e]:nad[c]P+ oxidoreductase (A-specific) | 6-methyl-trans-oct-2-enoyl-ACP + H+ + NADPH -> 6-methyl-octanoyl-ACP + NADP+ | cytosol | 1.3.1.10 | - | -
3OAS6M8: 6-methyl-octanoyl-ACPmalonyl-[acyl-carrier-protein] C-acyltransferase (decarboxylating) | 6-methyl-octanoyl-ACP + H+ + Malonyl-[acyl-carrier protein] -> 8-methyl-3-oxo-decanoyl-ACP + acyl carrier protein + CO2 | cytosol | 2.3.1.41 | HMPREF9352_RS01415 and HMPREF9352_RS01390 | -
3OAR8M10: 8-methyl-3-oxo-decanoyl-ACPNADP+ oxidoreductase | 8-methyl-3-oxo-decanoyl-ACP + H+ + NADPH <-> 8-methyl-3-hydroxy-decanoyl-ACP + NADP+ | cytosol | 1.1.1.100 | HMPREF9352_RS01410 | -
3HAD8M10: 8-methyl-3-hydroxy-decanoyl-ACP hydro-lyase | 8-methyl-3-hydroxy-decanoyl-ACP -> 8-methyl-trans-dec-2-enoyl-ACP + H2O | cytosol | 4.2.1.59 | - | -
EAR8M10x: 8-methyl-trans-dec-2-enoyl-ACPNAD+ oxidoreductase (A-specific) | 8-methyl-trans-dec-2-enoyl-ACP + H+ + NADH -> 8-methyl-decanoyl-ACP + NAD+ | cytosol | 1.3.1.9 | - | -
3OAS8M10: 8-methyl-decanoyl-ACPmalonyl-[acyl-carrier-protein] C-acyltransferase (decarboxylating) | 8-methyl-decanoyl-ACP + H+ + Malonyl-[acyl-carrier protein] -> 10-methyl-3-oxo-dodecanoyl-ACP + acyl carrier protein + CO2 | cytosol | 2.3.1.41 | HMPREF9352_RS01415 and HMPREF9352_RS01390 | -
3OAR10M12: 10-methyl-3-oxo-dodecanoyl-ACPNADP+ oxidoreductase | 10-methyl-3-oxo-dodecanoyl-ACP + H+ + NADPH <-> 10-methyl-3-hydroxy-dodecanoyl-ACP + NADP+ | cytosol | 1.1.1.100 | HMPREF9352_RS01410 | -
3HAD10M12: 10-methyl-3-hydroxy-dodecanoyl-ACP hydro-lyase | 10-methyl-3-hydroxy-dodecanoyl-ACP -> 10-methyl-trans-dodec-2-enoyl-ACP + H2O | cytosol | 4.2.1.59 | - | -
EAR10M12x: 10-methyl-trans-dodec-2-enoyl-ACPNAD+ oxidoreductase (A-specific) | 10-methyl-trans-dodec-2-enoyl-ACP + H+ + NADH -> 10-methyl-dodecanoyl-ACP + NAD+ | cytosol | 1.3.1.9 | - | -
3OAS10M12: 10-methyl-dodecanoyl-ACPmalonyl-[acyl-carrier-protein] C-acyltransferase (decarboxylating) | 10-methyl-dodecanoyl-ACP + H+ + Malonyl-[acyl-carrier protein] -> 12-methyl-3-oxo-tetra-decanoyl-ACP + acyl carrier protein + CO2 | cytosol | 2.3.1.41 | HMPREF9352_RS01390 and HMPREF9352_RS01415 | -
3OAR12M14: 12-methyl-3-oxo-tetra-decanoyl-ACPNADP+ oxidoreductase | 12-methyl-3-oxo-tetra-decanoyl-ACP + H+ + NADPH <-> 12-methyl-3-hydroxy-tetra-decanoyl-ACP + NADP+ | cytosol | 1.1.1.100 | HMPREF9352_RS01410 | -
3HAD12M14: 12-methyl-3-hydroxy-tetra-decanoyl-ACP hydro-lyase | 12-methyl-3-hydroxy-tetra-decanoyl-ACP -> 12-methyl-trans-tetra-dec-2-enoyl-ACP + H2O | cytosol | 4.2.1.59 | - | -
EAR12M14x: 12-methyl-trans-tetra-dec-2-enoyl-ACPNAD+ oxidoreductase (A-specific) | 12-methyl-trans-tetra-dec-2-enoyl-ACP + H+ + NADH -> 12-methyl-tetra-decanoyl-ACP + NAD+ | cytosol | 1.3.1.9 | - | -
3OAS12M14: 12-methyl-tetra-decanoyl-ACPmalonyl-[acyl-carrier-protein] C-acyltransferase (decarboxylating) | 12-methyl-tetra-decanoyl-ACP + H+ + Malonyl-[acyl-carrier protein] -> 14-methyl-3-oxo-hexa-decanoyl-ACP + acyl carrier protein + CO2 | cytosol | 2.3.1.41 | HMPREF9352_RS01415 and HMPREF9352_RS01390 | -
3OAR14M16: 14-methyl-3-oxo-hexa-decanoyl-ACPNADP+ oxidoreductase | 14-methyl-3-oxo-hexa-decanoyl-ACP + H+ + NADPH <-> 14-methyl-3-hydroxy-hexa-decanoyl-ACP + NADP+ | cytosol | 1.1.1.100 | HMPREF9352_RS01410 | -
3HAD14M16: 14-methyl-3-hydroxy-hexa-decanoyl-ACP hydro-lyase | 14-methyl-3-hydroxy-hexa-decanoyl-ACP -> 14-methyl-trans-hexa-dec-2-enoyl-ACP + H2O | cytosol | 4.2.1.59 | - | -
EAR14M16x: 14-methyl-trans-hexa-dec-2-enoyl-ACPNAD+ oxidoreductase (A-specific) | 14-methyl-trans-hexa-dec-2-enoyl-ACP + H+ + NADH -> 14-methyl-hexa-decanoyl-ACP + NAD+ | cytosol | 1.3.1.9 | - | -
3OAS4M5: 4-methyl-pentanoyl-ACPmalonyl-[acyl-carrier-protein] C-acyltransferase (decarboxylating) | 4-methyl-pentanoyl-ACP + H+ + Malonyl-[acyl-carrier protein] -> 6-methyl-3-oxo-heptanoyl-ACP + acyl carrier protein + CO2 | cytosol | 2.3.1.41 | HMPREF9352_RS01390 and HMPREF9352_RS01415 | -
3OAR6M7: 6-methyl-3-oxo-heptanoyl-ACPNADP+ oxidoreductase | 6-methyl-3-oxo-heptanoyl-ACP + H+ + NADPH <-> 6-methyl-3-hydroxy-heptanoyl-ACP + NADP+ | cytosol | 1.1.1.100 | HMPREF9352_RS01410 | -
3OAS60: 3-oxoacyl-[acyl-carrier-protein] synthase (n-C6:0) | Butyryl-ACP (n-C4:0ACP) + H+ + Malonyl-[acyl-carrier protein] -> 3-Oxohexanoyl-[acyl-carrier protein] + acyl carrier protein + CO2 | cytosol | 2.3.1.41 | HMPREF9352_RS01390 and HMPREF9352_RS01415 | -
3OAR60: 3-oxoacyl-[acyl-carrier-protein] reductase (n-C6:0) | 3-Oxohexanoyl-[acyl-carrier protein] + H+ + NADPH <-> (R)-3-Hydroxyhexanoyl-[acyl-carrier protein] + NADP+ | cytosol | 1.1.1.100 | HMPREF9352_RS01410 | -
3OAS6M7: 6-methyl-heptanoyl-ACPmalonyl-[acyl-carrier-protein] C-acyltransferase (decarboxylating) | 6-methyl-heptanoyl-ACP + H+ + Malonyl-[acyl-carrier protein] -> 8-methyl-3-oxo-nonanoyl-ACP + acyl carrier protein + CO2 | cytosol | 2.3.1.41 | HMPREF9352_RS01390 and HMPREF9352_RS01415 | -
3OAR8M9: 8-methyl-3-oxo-nonanoyl-ACPNADP+ oxidoreductase | 8-methyl-3-oxo-nonanoyl-ACP + H+ + NADPH <-> 8-methyl-3-hydroxy-nonanoyl-ACP + NADP+ | cytosol | 1.1.1.100 | HMPREF9352_RS01410 | -
3OAS80: 3-oxoacyl-[acyl-carrier-protein] synthase (n-C8:0) | H+ + Hexanoyl-ACP (n-C6:0ACP) + Malonyl-[acyl-carrier protein] -> 3-Oxooctanoyl-[acyl-carrier protein] + acyl carrier protein + CO2 | cytosol | 2.3.1.41 | HMPREF9352_RS01390 and HMPREF9352_RS01415 | -
3OAR80: 3-oxoacyl-[acyl-carrier-protein] reductase (n-C8:0) | 3-Oxooctanoyl-[acyl-carrier protein] + H+ + NADPH <-> (R)-3-Hydroxyoctanoyl-[acyl-carrier protein] + NADP+ | cytosol | 1.1.1.100 | HMPREF9352_RS01410 | -
3OAS8M9: 8-methyl-nonanoyl-ACPmalonyl-[acyl-carrier-protein] C-acyltransferase (decarboxylating) | 8-methyl-nonanoyl-ACP + H+ + Malonyl-[acyl-carrier protein] -> 10-methyl-3-oxo-undecanoyl-ACP + acyl carrier protein + CO2 | cytosol | 2.3.1.41 | HMPREF9352_RS01390 and HMPREF9352_RS01415 | -
3OAR10M11: 10-methyl-3-oxo-undecanoyl-ACPNADP+ oxidoreductase | 10-methyl-3-oxo-undecanoyl-ACP + H+ + NADPH <-> 10-methyl-3-hydroxy-undecanoyl-ACP + NADP+ | cytosol | 1.1.1.100 | HMPREF9352_RS01410 | -
ECOAH1: 3-hydroxyacyl-CoA dehydratase (3-hydroxybutanoyl-CoA) | (S)-3-hydroxybutanoyl-CoA(4-) <-> crotonoyl-CoA(4-) + H2O | cytosol | 4.2.1.17 | FOC63_RS05660 [WP_009853411.1] | -
ECOAH12: 3-hydroxyacyl-CoA dehydratase (3-hydroxyisobutyryl-CoA) | 2-Methylprop-2-enoyl-CoA + H2O -> (S)-3-Hydroxyisobutyryl-CoA | cytosol | 4.2.1.17 | FOC63_RS05660 [WP_009853411.1] | -
ECOAH3: 3-hydroxyacyl-CoA dehydratase (3-hydroxyoctanoyl-CoA) | (S)-3-Hydroxyoctanoyl-CoA <-> H2O + trans-Oct-2-enoyl-CoA | cytosol | 4.2.1.17 | FOC63_RS05660 [WP_009853411.1] | -
ECOAH4: 3-hydroxyacyl-CoA dehydratase (3-hydroxydecanoyl-CoA) | (S)-3-Hydroxydecanoyl-CoA <-> trans-Dec-2-enoyl-CoA + H2O | cytosol | 4.2.1.17 | FOC63_RS05660 [WP_009853411.1] | -
ECOAH5: 3-hydroxyacyl-CoA dehydratase (3-hydroxydodecanoyl-CoA) | (S)-3-Hydroxydodecanoyl-CoA <-> trans-Dodec-2-enoyl-CoA + H2O | cytosol | 4.2.1.17 | FOC63_RS05660 [WP_009853411.1] | -
ECOAH6: 3-hydroxyacyl-CoA dehydratase (3-hydroxytetradecanoyl-CoA) | (S)-3-Hydroxytetradecanoyl-CoA <-> H2O + trans-Tetradec-2-enoyl-CoA | cytosol | 4.2.1.17 | FOC63_RS05660 [WP_009853411.1] | -
ECOAH7: 3-hydroxyacyl-CoA dehydratase (3-hydroxyhexadecanoyl-CoA) | (S)-3-Hydroxyhexadecanoyl-CoA <-> H2O + trans-Hexadec-2-enoyl-CoA | cytosol | 4.2.1.17 | FOC63_RS05660 [WP_009853411.1] | -
ECOAH9: 2-Methylprop-2-enoyl-CoA (2-Methylbut-2-enoyl-CoA) | 2-methylcrotonoyl-CoA(4-) + H2O <-> (2S,3S)-3-hydroxy-2-methylbutanoyl-CoA(4-) | cytosol | 4.2.1.17 | FOC63_RS05660 [WP_009853411.1] | -
FACOAL140i: Fatty-Acid- Coenzyme A Ligase (Tetradecanoate) | ATP + CoA + tetradecanoate (n-C14:0) -> AMP + Diphosphate + Tetradecanoyl-CoA (n-C14:0CoA) | cytosol | 6.2.1.3 | HMPREF9352_RS09140 or HMPREF9352_RS09145 | -
FACOAL160i: C160 Fatty Acid Activation | ATP + CoA + Hexadecanoate (n-C16:0) -> AMP + Palmitoyl-CoA (n-C16:0CoA) + Diphosphate | cytosol | 6.2.1.3 | HMPREF9352_RS09140 or HMPREF9352_RS09145 | -
FACOAL161: Fatty-Acid- Coenzyme A Ligase (Hexadecenoate) | ATP + CoA + Hexadecenoate (n-C16:1) <-> AMP + Hexadecenoyl-CoA (n-C16:1CoA) + Diphosphate | cytosol | - | HMPREF9352_RS09140 or HMPREF9352_RS09145 | -
FACOAL180i: C180 Fatty Acid Activation | ATP + CoA + octadecanoate (n-C18:0) -> AMP + Diphosphate + Stearoyl-CoA (n-C18:0CoA) | cytosol | 6.2.1.3 | HMPREF9352_RS09140 or HMPREF9352_RS09145 | -
FACOAL181i: C181 Fatty Acid Activation | ATP + CoA + octadecenoate (n-C18:1) -> AMP + Octadecenoyl-CoA (n-C18:1CoA) + Diphosphate | cytosol | 6.2.1.3 | HMPREF9352_RS09145 or HMPREF9352_RS09140 | -
FACOALAI15: fatty-acid--CoA ligase (ANTEISO15) | ATP + CoA + Fatty acid (Anteiso-C15:0) <-> fa4coa,Anteiso-C15:0 CoA Anteisopentadecanoyl-CoA + AMP + Diphosphate | cytosol | 6.2.1.3 | HMPREF9352_RS09145 or HMPREF9352_RS09140 | -
FACOALAI17: fatty-acid--CoA ligase (ANTEISO17) | ATP + CoA + Fatty acid (Anteiso-C17:0) <-> fa12coa,Anteiso-C17:0 CoA Anteisoheptadecanoyl-CoA + AMP + Diphosphate | cytosol | 6.2.1.3 | HMPREF9352_RS09145 or HMPREF9352_RS09140 | -
FACOALI14: fatty-acid--CoA ligase (ISO14) | ATP + CoA + Fatty acid (Iso-C14:0) <-> AMP + fa1coa,Iso-C14:0 CoA Isotetradecanoyl-CoA + Diphosphate | cytosol | 6.2.1.3 | HMPREF9352_RS09145 or HMPREF9352_RS09140 | -
FACOALI15: fatty-acid--CoA ligase (ISO15) | ATP + CoA + Fatty acid (Iso-C15:0) <-> AMP + fa3coa,Iso-C15:0 CoA Isopentadecanoyl-CoA + Diphosphate | cytosol | 6.2.1.3 | HMPREF9352_RS09145 or HMPREF9352_RS09140 | -
FACOALI16: fatty-acid--CoA ligase (ISO16) | ATP + CoA + Fatty acid (iso-C16:0) <-> AMP + fa6coa,Iso-C16:0 CoA Isohexadecanoyl-CoA + Diphosphate | cytosol | 6.2.1.3 | HMPREF9352_RS09140 or HMPREF9352_RS09145 | -
FACOALI17: fatty-acid--CoA ligase (ISO17) | ATP + CoA + Fatty acid (Iso-C17:0) <-> AMP + fa11coa, Iso-C17:0 CoA Isoheptadecanoyl-CoA + Diphosphate | cytosol | 6.2.1.3 | HMPREF9352_RS09145 or HMPREF9352_RS09140 | -
KAS14: beta-ketoacyl-ACP synthase | Acetyl-ACP + H+ + Malonyl-[acyl-carrier protein] -> acyl carrier protein + Acetoacetyl-ACP + CO2 | cytosol | 2.3.1.41 | HMPREF9352_RS01415 and HMPREF9352_RS01390 | -
3OAR40: 3-oxoacyl-[acyl-carrier-protein] reductase (n-C4:0) | Acetoacetyl-ACP + H+ + NADPH <-> (3R)-3-Hydroxyacyl-[acyl-carrier protein] + NADP+ | cytosol | 1.1.1.100 | HMPREF9352_RS01410 | -

Genes: HMPREF9352_RS01410, HMPREF9352_RS01390, HMPREF9352_RS01415, FOC63_RS05660, HMPREF9352_RS09140, HMPREF9352_RS09145